Novobiocin biosynthesis - Haemophilus influenzae R2866 (nontypeable)
KEGG pathway hiz00401
Organism: Haemophilus influenzae R2866 (nontypeable) (Prokaryotes > Bacteria > other Gammaproteobacteria > Haemophilus)
The steps and any description are KEGG's general ones. This genome's genes are matched to them by orthology.
Class: Metabolism > Biosynthesis of other secondary metabolites

Reactions
- L-Tyrosine <=> 3-(4-Hydroxyphenyl)pyruvate. L-Tyrosine + 2-Oxoglutarate <=> 3-(4-Hydroxyphenyl)pyruvate + L-Glutamate (R00734, EC 2.6.1.1, 2.6.1.9). Catalysed by aspartate aminotransferase: aspC (R2866_1154); histidinol-phosphate aminotransferase: hisC (R2866_0103), hisC2 (R2866_1235).
- Prephenate => 3-(4-Hydroxyphenyl)pyruvate. Prephenate + NAD+ <=> 3-(4-Hydroxyphenyl)pyruvate + CO2 + NADH + H+ (R01728, EC 1.3.1.12). Catalysed by chorismate mutase / prephenate dehydrogenase: tyrA (R2866_0873).
